Cardiolipin Biosynthesis CL(22:5(4Z,7Z,10Z,13Z,16Z)/18:2(9Z,12Z)/16:0/22:5(7Z,10Z,13Z,16Z,19Z)) (SMP0243254)

Organism: Homo sapiens
Category: Metabolite Pathway / Metabolic

Description
Cardiolipin (CL) is an important component of the inner mitochondrial membrane where it constitutes about 20% of the total lipid composition. It is essential for the optimal function of numerous enzymes that are involved in mitochondrial energy metabolism (Wikipedia). Cardiolipin biosynthesis occurs mainly in the mitochondria, but there also exists an alternative synthesis route for CDP-diacylglycerol that takes place in the endoplasmic reticulum. This second route may supplement this pathway. All membrane-localized enzymes are coloured dark green in the image. First, dihydroxyacetone phosphate (or glycerone phosphate) from glycolysis is used by the cytosolic enzyme glycerol-3-phosphate dehydrogenase [NAD(+)] to synthesize sn-glycerol 3-phosphate. Second, the mitochondrial outer membrane enzyme glycerol-3-phosphate acyltransferase esterifies an acyl-group to the sn-1 position of sn-glycerol 3-phosphate to form 1-acyl-sn-glycerol 3-phosphate (lysophosphatidic acid or LPA). Third, the enzyme 1-acyl-sn-glycerol-3-phosphate acyltransferase converts LPA into phosphatidic acid (PA or 1,2-diacyl-sn-glycerol 3-phosphate) by esterifying an acyl-group to the sn-2 position of the glycerol backbone. PA is then transferred to the inner mitochondrial membrane to continue cardiolipin synthesis. Fourth, magnesium-dependent phosphatidate cytidylyltransferase catalyzes the conversion of PA into CDP-diacylglycerol. Fifth, CDP-diacylglycerol--glycerol-3-phosphate 3-phosphatidyltransferase synthesizes phosphatidylglycerophosphate (PGP). Sixth, phosphatidylglycerophosphatase and protein-tyrosine phosphatase dephosphorylates PGP to form phosphatidylglycerol (PG). Last, cardiolipin synthase catalyzes the synthesis of cardiolipin by transferring a phosphatidyl group from a second CDP-diacylglycerol to PG. It requires a divalent metal cation cofactor.

Reactions among these elements
1. Dihydroxyacetone phosphate + NADH => Glycerol 3-phosphate + NAD; catalysed by Glycerol-3-phosphate dehydrogenase [NAD(+)], cytoplasmic (GPD1)
2. Osbondoyl-CoA + Glycerol 3-phosphate => Coenzyme A + LysoPA(22:5(4Z,7Z,10Z,13Z,16Z)/0:0); catalysed by Glycerol-3-phosphate acyltransferase (GPAM)
3. LysoPA(22:5(4Z,7Z,10Z,13Z,16Z)/0:0) + Linoleoyl-CoA => PA(22:5(4Z,7Z,10Z,13Z,16Z)/18:2(9Z,12Z)) + Coenzyme A; catalysed by 1-Acyl-sn-glycerol-3-phosphate acyltransferase epsilon (AGPAT5)
4. Cytidine triphosphate + PA(22:5(4Z,7Z,10Z,13Z,16Z)/18:2(9Z,12Z)) => Pyrophosphate + CDP-DG(22:5(4Z,7Z,10Z,13Z,16Z)/18:2(9Z,12Z)); catalysed by Phosphatidate cytidylyltransferase 2 (CDS2)
5. CDP-DG(22:5(4Z,7Z,10Z,13Z,16Z)/18:2(9Z,12Z)) + Glycerol 3-phosphate => PGP(22:5(4Z,7Z,10Z,13Z,16Z)/18:2(9Z,12Z)) + Cytidine monophosphate; catalysed by CDP-diacylglycerol--glycerol-3-phosphate 3-phosphatidyltransferase, mitochondrial (PGS1)

Proteins
Glycerol-3-phosphate dehydrogenase [NAD(+)], cytoplasmic (GPD1, P21695); 1-Acyl-sn-glycerol-3-phosphate acyltransferase epsilon (AGPAT5, Q9NUQ2); Phosphatidate cytidylyltransferase 2 (CDS2, O95674); CDP-diacylglycerol--glycerol-3-phosphate 3-phosphatidyltransferase, mitochondrial (PGS1, Q32NB8); Phosphatidylglycerophosphatase and protein-tyrosine phosphatase 1 (PTPMT1, Q8WUK0); Cardiolipin synthase (CRLS1, Q9UJA2); Glycerol-3-phosphate acyltransferase

Genes in the diagram
GPAM

Metabolites
CDP-DG(16:0/22:5(7Z,10Z,13Z,16Z,19Z)); CDP-DG(22:5(4Z,7Z,10Z,13Z,16Z)/18:2(9Z,12Z)); Coenzyme A; Cytidine monophosphate; Cytidine triphosphate; Dihydroxyacetone phosphate; Glycerol 3-phosphate; Hydrogen Ion; Linoleoyl-CoA; LysoPA(22:5(4Z,7Z,10Z,13Z,16Z)/0:0); NAD; NADH; Osbondoyl-CoA; PA(22:5(4Z,7Z,10Z,13Z,16Z)/18:2(9Z,12Z)); PG(16:0/16:0); PGP(22:5(4Z,7Z,10Z,13Z,16Z)/18:2(9Z,12Z)); Phosphate; Pyrophosphate; Water

References
PMID 16678169, PMID 21173190, PMID 22409430, PMID 16460752, PMID 24549054, PMID 7772607, PMID 14702039, PMID 17974005